SRR9274929.asm1 (Gibbons-Lab/2021_microbiome_course_data): NAD Metabolism
Organism: an organism or community that the file does not name
3 reactions and 3 genes.
The model file names no subsystems; reactions are grouped by the subsystem or pathway that their identifiers have in BiGG, VMH, KEGG or MetaCyc, so a group may be only a fragment of its pathway.

- Deamino-NAD+ + H2O => AMP + 2 H+ + Nicotinate D-ribonucleotide in the cytosol. Deamino-NAD+ nucleotidohydrolase (EC 3.6.1.22, 3.6.1.9), encoded by k141_1849_41.
- ATP + Deamino-NAD+ + L-Glutamine + H2O => AMP + L-Glutamate + H+ + Nicotinamide adenine dinucleotide + Diphosphate in the cytosol. Nicotinate-mononucleotide adenylyltransferase (EC 6.3.5.1), encoded by k141_1791_1 or k141_2406_47.
- H+ + Nicotinamide + 5-Phospho-alpha-D-ribose 1-diphosphate => NMN + Diphosphate in the cytosol. NMN synthetase (EC 2.4.2.12), no gene assigned.

Genes: k141_1849_41, k141_1791_1, k141_2406_47